AGORA2 Campylobacter coli 59 2: Vitamin A metabolism
Organism: Campylobacter coli 59 2
4 reactions and 5 genes.

reaction | equation | compartment | EC | gene rule | PMID
Retinol Dehydrogenase (All-Trans) | NAD+ + All-trans-Retinol ⇌ H+ + NADH + All-trans-Retinal | cytosol | 1.1.1.1, 1.1.1.105 | CCO6_RS02025 or WP_002782240.1 | -
Retinol Isomerase (11-Cis) | All-trans-Retinol ⇌ 11-cis-retinol | cytosol | 5.2.1.7 | WP_002818263.1 | -
Long-Chain-Alcohol O-Fatty-Acyltransferase | Palmitoyl-CoA (n-C16:0CoA) + 11-cis-retinol ⇌ 11-Cis-Retinyl-Palmitate + CoA | cytosol | 2.3.1.75, 2.3.1.76, 2.3.1.135 | WP_002784232.1 or CCO6_RS04025 | -
Acyl-CoA:retinol O-acyltransferase | Acyl coenzyme A + All-trans-Retinol ⇌ Retinyl Ester + CoA + H+ | cytosol | - | CCO6_RS04025 or WP_002784232.1 | -